modelKMX_Inulinase (edkerk/pcSecYeastSpecies): Transport (part 3 of 111)
Organism: an organism or community that the file does not name
21474 reactions and 269 genes.
The model file names no subsystems; reactions are grouped by the subsystem or pathway that their identifiers have in BiGG, VMH, KEGG or MetaCyc, so a group may be only a fragment of its pathway.

247. KLMA_10295_ERNG_NG_OSTC_complex ER N-glycosylation (KLMA_10295_ERNG_NG_sec_OSTC_complex)
   2 Glucose(3)Mannose(9)GlucoseNAc(2)-PP-dolichol [endoplasmic reticulum] + KLMA_10295 [endoplasmic reticulum] -> 2 dolichyl phosphate[endoplasmic reticulum] + KLMA_10295_G3M9 [endoplasmic reticulum]

248. KLMA_10295_ERNG_FLI_NG_Cwh41p_complex ER Glycan trimming I (KLMA_10295_ERNG_FLI_NG_sec_Cwh41p_complex)
   2 H2O[endoplasmic reticulum] + KLMA_10295_G3M9 [endoplasmic reticulum] -> 2 D-glucose[endoplasmic reticulum] + KLMA_10295_G2M9 [endoplasmic reticulum]

249. KLMA_10295_ERNG_FLII_NG_Rot2p_complex ER Glycan trimming II (KLMA_10295_ERNG_FLII_NG_sec_Rot2p_complex)
   2 H2O[endoplasmic reticulum] + KLMA_10295_G2M9 [endoplasmic reticulum] -> 2 D-glucose[endoplasmic reticulum] + KLMA_10295_G1M9 [endoplasmic reticulum]

250. KLMA_10295_ERNG_FLIII_NG_Rot2p_complex ER Glycan trimming III (KLMA_10295_ERNG_FLIII_NG_sec_Rot2p_complex)
   2 H2O[endoplasmic reticulum] + KLMA_10295_G1M9 [endoplasmic reticulum] -> 2 D-glucose[endoplasmic reticulum] + KLMA_10295_M9 [endoplasmic reticulum]

251. KLMA_10295_ERNG_FLIV_NG_Mns1p_complex ER demanosylation I (KLMA_10295_ERNG_FLIV_NG_sec_Mns1p_complex)
   2 H2O[endoplasmic reticulum] + KLMA_10295_M9 [endoplasmic reticulum] -> 2 D-mannose [endoplasmic reticulum] + KLMA_10295_M8 [endoplasmic reticulum]

252. KLMA_10295_M8_COPII_TransM_ERGL1B_sec_Sec12p_Sar1p_Sec23p_Sec24p_Bet1p_Bos1p_complex Pre budding complex forming for soluble proteins (KLMA_10295_COPII_TransM_ERGL1B_sec_Sec12p_Sar1p_Sec23p_Sec24p_Bet1p_Bos1p_complex)
   H2O[endoplasmic reticulum] + GTP [endoplasmic reticulum] + KLMA_10295_M8 [endoplasmic reticulum] -> H+[endoplasmic reticulum] + GDP [endoplasmic reticulum] + phosphate [endoplasmic reticulum] + KLMA_10295_M8_COP_coated [endoplasmic reticulum]

253. KLMA_10295_M8_COPII_common_ERGLA_Sec12p_Sar1p_Sec23p_Sec24p_Erv29p COPII formation (KLMA_10295_COPII_ERGL_sec_Sec13p_Sec31p_Sec16p_Sed4p_Sec5p_Sec17p_complex)
   KLMA_10295_M8_COP_coated [endoplasmic reticulum] -> KLMA 10295 M8 COP coated [cytoplasm]

254. KLMA_10295_M8_COPII_common_ERGLA_Ypt1p_Uso1p_bug1p_Bet3p_Bet5p_Trs20p_Trs23p_Trs31p_Trs33p COPII fusion (KLMA_10295_COPII_ERGL_sec_Ypt1p_Uso1p_bug1p_Bet3p_Bet5p_Trs20p_Trs23p_Trs31p_Trs33p_complex)
   H2O [cytoplasm] + GTP [cytoplasm] + KLMA 10295 M8 COP coated [cytoplasm] -> H+ [cytoplasm] + phosphate [cytoplasm] + GDP [cytoplasm] + KLMA 10295 M8[Golgi] [Golgi]

255. KLMA 10295 M9 ERAD misfold sec Kar2p complex (KLMA_10295_misfold_ERAD_sec_Kar2p_complex)
   12 H2O[endoplasmic reticulum] + 12 ATP [endoplasmic reticulum] + KLMA_10295_M9 [endoplasmic reticulum] -> 12 H+[endoplasmic reticulum] + 12 phosphate [endoplasmic reticulum] + 12 ADP [endoplasmic reticulum] + KLMA_10295_M9_misf [endoplasmic reticulum]

256. KLMA_10298_OG_M1_ERNG_NG_OSTC_complex ER N-glycosylation (KLMA_10298_ERNG_NG_sec_OSTC_complex)
   Glucose(3)Mannose(9)GlucoseNAc(2)-PP-dolichol [endoplasmic reticulum] + KLMA_10298_OG_M1 [endoplasmic reticulum] -> dolichyl phosphate[endoplasmic reticulum] + KLMA_10298_OG_M1_G3M9 [endoplasmic reticulum]

257. KLMA_10298_OG_M1_ERNG_FLI_NG_Cwh41p_complex ER Glycan trimming I (KLMA_10298_ERNG_FLI_NG_sec_Cwh41p_complex)
   H2O[endoplasmic reticulum] + KLMA_10298_OG_M1_G3M9 [endoplasmic reticulum] -> D-glucose[endoplasmic reticulum] + KLMA_10298_OG_M1_G2M9 [endoplasmic reticulum]

258. KLMA_10298_OG_M1_ERNG_FLII_NG_Rot2p_complex ER Glycan trimming II (KLMA_10298_ERNG_FLII_NG_sec_Rot2p_complex)
   H2O[endoplasmic reticulum] + KLMA_10298_OG_M1_G2M9 [endoplasmic reticulum] -> D-glucose[endoplasmic reticulum] + KLMA_10298_OG_M1_G1M9 [endoplasmic reticulum]

259. KLMA_10298_OG_M1_ERNG_FLIII_NG_Rot2p_complex ER Glycan trimming III (KLMA_10298_ERNG_FLIII_NG_sec_Rot2p_complex)
   H2O[endoplasmic reticulum] + KLMA_10298_OG_M1_G1M9 [endoplasmic reticulum] -> D-glucose[endoplasmic reticulum] + KLMA_10298_OG_M1_M9 [endoplasmic reticulum]

260. KLMA_10298_OG_M1_ERNG_FLIV_NG_Mns1p_complex ER demanosylation I (KLMA_10298_ERNG_FLIV_NG_sec_Mns1p_complex)
   H2O[endoplasmic reticulum] + KLMA_10298_OG_M1_M9 [endoplasmic reticulum] -> D-mannose [endoplasmic reticulum] + KLMA_10298_OG_M1_M8 [endoplasmic reticulum]

261. KLMA_10298_OG_M1_M8_COPII_TransM_ERGL1B_sec_Sec12p_Sar1p_Sec23p_Sec24p_Bet1p_Bos1p_complex Pre budding complex forming for soluble proteins (KLMA_10298_COPII_TransM_ERGL1B_sec_Sec12p_Sar1p_Sec23p_Sec24p_Bet1p_Bos1p_complex)
   H2O[endoplasmic reticulum] + GTP [endoplasmic reticulum] + KLMA_10298_OG_M1_M8 [endoplasmic reticulum] -> H+[endoplasmic reticulum] + GDP [endoplasmic reticulum] + phosphate [endoplasmic reticulum] + KLMA_10298_OG_M1_M8_COP_coated [endoplasmic reticulum]

262. KLMA_10298_OG_M1_M8_COPII_common_ERGLA_Sec12p_Sar1p_Sec23p_Sec24p_Erv29p COPII formation (KLMA_10298_COPII_ERGL_sec_Sec13p_Sec31p_Sec16p_Sed4p_Sec5p_Sec17p_complex)
   KLMA_10298_OG_M1_M8_COP_coated [endoplasmic reticulum] -> KLMA 10298 OG M1 M8 COP coated [cytoplasm]

263. KLMA_10298_OG_M1_M8_COPII_common_ERGLA_Ypt1p_Uso1p_bug1p_Bet3p_Bet5p_Trs20p_Trs23p_Trs31p_Trs33p COPII fusion (KLMA_10298_COPII_ERGL_sec_Ypt1p_Uso1p_bug1p_Bet3p_Bet5p_Trs20p_Trs23p_Trs31p_Trs33p_complex)
   H2O [cytoplasm] + GTP [cytoplasm] + KLMA 10298 OG M1 M8 COP coated [cytoplasm] -> H+ [cytoplasm] + phosphate [cytoplasm] + GDP [cytoplasm] + KLMA 10298 OG M1 M8[Golgi] [Golgi]

264. KLMA 10298 OG M1 M9 ERAD misfold sec Kar2p complex (KLMA_10298_misfold_ERAD_sec_Kar2p_complex)
   13 H2O[endoplasmic reticulum] + 13 ATP [endoplasmic reticulum] + KLMA_10298_OG_M1_M9 [endoplasmic reticulum] -> 13 H+[endoplasmic reticulum] + 13 phosphate [endoplasmic reticulum] + 13 ADP [endoplasmic reticulum] + KLMA_10298_OG_M1_M9_misf [endoplasmic reticulum]

265. KLMA_10311_OG_M1_ERNG_NG_OSTC_complex ER N-glycosylation (KLMA_10311_ERNG_NG_sec_OSTC_complex)
   Glucose(3)Mannose(9)GlucoseNAc(2)-PP-dolichol [endoplasmic reticulum] + KLMA_10311_OG_M1 [endoplasmic reticulum] -> dolichyl phosphate[endoplasmic reticulum] + KLMA_10311_OG_M1_G3M9 [endoplasmic reticulum]

266. KLMA_10311_OG_M1_ERNG_FLI_NG_Cwh41p_complex ER Glycan trimming I (KLMA_10311_ERNG_FLI_NG_sec_Cwh41p_complex)
   H2O[endoplasmic reticulum] + KLMA_10311_OG_M1_G3M9 [endoplasmic reticulum] -> D-glucose[endoplasmic reticulum] + KLMA_10311_OG_M1_G2M9 [endoplasmic reticulum]

267. KLMA_10311_OG_M1_ERNG_FLII_NG_Rot2p_complex ER Glycan trimming II (KLMA_10311_ERNG_FLII_NG_sec_Rot2p_complex)
   H2O[endoplasmic reticulum] + KLMA_10311_OG_M1_G2M9 [endoplasmic reticulum] -> D-glucose[endoplasmic reticulum] + KLMA_10311_OG_M1_G1M9 [endoplasmic reticulum]

268. KLMA_10311_OG_M1_ERNG_FLIII_NG_Rot2p_complex ER Glycan trimming III (KLMA_10311_ERNG_FLIII_NG_sec_Rot2p_complex)
   H2O[endoplasmic reticulum] + KLMA_10311_OG_M1_G1M9 [endoplasmic reticulum] -> D-glucose[endoplasmic reticulum] + KLMA_10311_OG_M1_M9 [endoplasmic reticulum]

269. KLMA_10311_OG_M1_ERNG_FLIV_NG_Mns1p_complex ER demanosylation I (KLMA_10311_ERNG_FLIV_NG_sec_Mns1p_complex)
   H2O[endoplasmic reticulum] + KLMA_10311_OG_M1_M9 [endoplasmic reticulum] -> D-mannose [endoplasmic reticulum] + KLMA_10311_OG_M1_M8 [endoplasmic reticulum]

270. KLMA_10311_OG_M1_M8_COPII_TransM_ERGL1B_sec_Sec12p_Sar1p_Sec23p_Sec24p_Bet1p_Bos1p_complex Pre budding complex forming for soluble proteins (KLMA_10311_COPII_TransM_ERGL1B_sec_Sec12p_Sar1p_Sec23p_Sec24p_Bet1p_Bos1p_complex)
   H2O[endoplasmic reticulum] + GTP [endoplasmic reticulum] + KLMA_10311_OG_M1_M8 [endoplasmic reticulum] -> H+[endoplasmic reticulum] + GDP [endoplasmic reticulum] + phosphate [endoplasmic reticulum] + KLMA_10311_OG_M1_M8_COP_coated [endoplasmic reticulum]

271. KLMA_10311_OG_M1_M8_COPII_common_ERGLA_Sec12p_Sar1p_Sec23p_Sec24p_Erv29p COPII formation (KLMA_10311_COPII_ERGL_sec_Sec13p_Sec31p_Sec16p_Sed4p_Sec5p_Sec17p_complex)
   KLMA_10311_OG_M1_M8_COP_coated [endoplasmic reticulum] -> KLMA 10311 OG M1 M8 COP coated [cytoplasm]

272. KLMA_10311_OG_M1_M8_COPII_common_ERGLA_Ypt1p_Uso1p_bug1p_Bet3p_Bet5p_Trs20p_Trs23p_Trs31p_Trs33p COPII fusion (KLMA_10311_COPII_ERGL_sec_Ypt1p_Uso1p_bug1p_Bet3p_Bet5p_Trs20p_Trs23p_Trs31p_Trs33p_complex)
   H2O [cytoplasm] + GTP [cytoplasm] + KLMA 10311 OG M1 M8 COP coated [cytoplasm] -> H+ [cytoplasm] + phosphate [cytoplasm] + GDP [cytoplasm] + KLMA 10311 OG M1 M8[Golgi] [Golgi]

273. KLMA 10311 OG M1 M9 ERAD misfold sec Kar2p complex (KLMA_10311_misfold_ERAD_sec_Kar2p_complex)
   13 H2O[endoplasmic reticulum] + 13 ATP [endoplasmic reticulum] + KLMA_10311_OG_M1_M9 [endoplasmic reticulum] -> 13 H+[endoplasmic reticulum] + 13 phosphate [endoplasmic reticulum] + 13 ADP [endoplasmic reticulum] + KLMA_10311_OG_M1_M9_misf [endoplasmic reticulum]

274. KLMA_10350_ERNG_NG_OSTC_complex ER N-glycosylation (KLMA_10350_ERNG_NG_sec_OSTC_complex)
   3 Glucose(3)Mannose(9)GlucoseNAc(2)-PP-dolichol [endoplasmic reticulum] + KLMA_10350 [endoplasmic reticulum] -> 3 dolichyl phosphate[endoplasmic reticulum] + KLMA_10350_G3M9 [endoplasmic reticulum]

275. KLMA_10350_ERNG_FLI_NG_Cwh41p_complex ER Glycan trimming I (KLMA_10350_ERNG_FLI_NG_sec_Cwh41p_complex)
   3 H2O[endoplasmic reticulum] + KLMA_10350_G3M9 [endoplasmic reticulum] -> 3 D-glucose[endoplasmic reticulum] + KLMA_10350_G2M9 [endoplasmic reticulum]

276. KLMA_10350_ERNG_FLII_NG_Rot2p_complex ER Glycan trimming II (KLMA_10350_ERNG_FLII_NG_sec_Rot2p_complex)
   3 H2O[endoplasmic reticulum] + KLMA_10350_G2M9 [endoplasmic reticulum] -> 3 D-glucose[endoplasmic reticulum] + KLMA_10350_G1M9 [endoplasmic reticulum]

277. KLMA_10350_ERNG_FLIII_NG_Rot2p_complex ER Glycan trimming III (KLMA_10350_ERNG_FLIII_NG_sec_Rot2p_complex)
   3 H2O[endoplasmic reticulum] + KLMA_10350_G1M9 [endoplasmic reticulum] -> 3 D-glucose[endoplasmic reticulum] + KLMA_10350_M9 [endoplasmic reticulum]

278. KLMA_10350_ERNG_FLIV_NG_Mns1p_complex ER demanosylation I (KLMA_10350_ERNG_FLIV_NG_sec_Mns1p_complex)
   3 H2O[endoplasmic reticulum] + KLMA_10350_M9 [endoplasmic reticulum] -> 3 D-mannose [endoplasmic reticulum] + KLMA_10350_M8 [endoplasmic reticulum]

279. KLMA_10350_M8_s_COPII_normal_ERGL1A_sec_Sec12p_Sar1p_Sec23p_Sec24p_Erv29p_Bet1p_Bos1p_complex Pre budding complex forming for soluble proteins (KLMA_10350_COPII_normal_ERGL1A_sec_Sec12p_Sar1p_Sec23p_Sec24p_Erv29p_Bet1p_Bos1p_complex)
   H2O[endoplasmic reticulum] + GTP [endoplasmic reticulum] + KLMA_10350_M8 [endoplasmic reticulum] -> H+[endoplasmic reticulum] + GDP [endoplasmic reticulum] + phosphate [endoplasmic reticulum] + KLMA_10350_M8_COP_coated [endoplasmic reticulum]

280. KLMA_10350_M8_COPII_common_ERGLA_Sec12p_Sar1p_Sec23p_Sec24p_Erv29p COPII formation (KLMA_10350_COPII_ERGL_sec_Sec13p_Sec31p_Sec16p_Sed4p_Sec5p_Sec17p_complex)
   KLMA_10350_M8_COP_coated [endoplasmic reticulum] -> KLMA 10350 M8 COP coated [cytoplasm]

281. KLMA_10350_M8_COPII_common_ERGLA_Ypt1p_Uso1p_bug1p_Bet3p_Bet5p_Trs20p_Trs23p_Trs31p_Trs33p COPII fusion (KLMA_10350_COPII_ERGL_sec_Ypt1p_Uso1p_bug1p_Bet3p_Bet5p_Trs20p_Trs23p_Trs31p_Trs33p_complex)
   H2O [cytoplasm] + GTP [cytoplasm] + KLMA 10350 M8 COP coated [cytoplasm] -> H+ [cytoplasm] + phosphate [cytoplasm] + GDP [cytoplasm] + KLMA 10350 M8[Golgi] [Golgi]

282. KLMA 10350 M9 ERAD misfold sec Kar2p complex (KLMA_10350_misfold_ERAD_sec_Kar2p_complex)
   11 H2O[endoplasmic reticulum] + 11 ATP [endoplasmic reticulum] + KLMA_10350_M9 [endoplasmic reticulum] -> 11 H+[endoplasmic reticulum] + 11 phosphate [endoplasmic reticulum] + 11 ADP [endoplasmic reticulum] + KLMA_10350_M9_misf [endoplasmic reticulum]

283. KLMA_10370_OG_M1_ERNG_NG_OSTC_complex ER N-glycosylation (KLMA_10370_ERNG_NG_sec_OSTC_complex)
   2 Glucose(3)Mannose(9)GlucoseNAc(2)-PP-dolichol [endoplasmic reticulum] + KLMA_10370_OG_M1 [endoplasmic reticulum] -> 2 dolichyl phosphate[endoplasmic reticulum] + KLMA_10370_OG_M1_G3M9 [endoplasmic reticulum]

284. KLMA_10370_OG_M1_ERNG_FLI_NG_Cwh41p_complex ER Glycan trimming I (KLMA_10370_ERNG_FLI_NG_sec_Cwh41p_complex)
   2 H2O[endoplasmic reticulum] + KLMA_10370_OG_M1_G3M9 [endoplasmic reticulum] -> 2 D-glucose[endoplasmic reticulum] + KLMA_10370_OG_M1_G2M9 [endoplasmic reticulum]

285. KLMA_10370_OG_M1_ERNG_FLII_NG_Rot2p_complex ER Glycan trimming II (KLMA_10370_ERNG_FLII_NG_sec_Rot2p_complex)
   2 H2O[endoplasmic reticulum] + KLMA_10370_OG_M1_G2M9 [endoplasmic reticulum] -> 2 D-glucose[endoplasmic reticulum] + KLMA_10370_OG_M1_G1M9 [endoplasmic reticulum]

286. KLMA_10370_OG_M1_ERNG_FLIII_NG_Rot2p_complex ER Glycan trimming III (KLMA_10370_ERNG_FLIII_NG_sec_Rot2p_complex)
   2 H2O[endoplasmic reticulum] + KLMA_10370_OG_M1_G1M9 [endoplasmic reticulum] -> 2 D-glucose[endoplasmic reticulum] + KLMA_10370_OG_M1_M9 [endoplasmic reticulum]

287. KLMA_10370_OG_M1_ERNG_FLIV_NG_Mns1p_complex ER demanosylation I (KLMA_10370_ERNG_FLIV_NG_sec_Mns1p_complex)
   2 H2O[endoplasmic reticulum] + KLMA_10370_OG_M1_M9 [endoplasmic reticulum] -> 2 D-mannose [endoplasmic reticulum] + KLMA_10370_OG_M1_M8 [endoplasmic reticulum]

288. KLMA_10370_OG_M1_M8_COPII_TransM_ERGL1B_sec_Sec12p_Sar1p_Sec23p_Sec24p_Bet1p_Bos1p_complex Pre budding complex forming for soluble proteins (KLMA_10370_COPII_TransM_ERGL1B_sec_Sec12p_Sar1p_Sec23p_Sec24p_Bet1p_Bos1p_complex)
   H2O[endoplasmic reticulum] + GTP [endoplasmic reticulum] + KLMA_10370_OG_M1_M8 [endoplasmic reticulum] -> H+[endoplasmic reticulum] + GDP [endoplasmic reticulum] + phosphate [endoplasmic reticulum] + KLMA_10370_OG_M1_M8_COP_coated [endoplasmic reticulum]

289. KLMA_10370_OG_M1_M8_COPII_common_ERGLA_Sec12p_Sar1p_Sec23p_Sec24p_Erv29p COPII formation (KLMA_10370_COPII_ERGL_sec_Sec13p_Sec31p_Sec16p_Sed4p_Sec5p_Sec17p_complex)
   KLMA_10370_OG_M1_M8_COP_coated [endoplasmic reticulum] -> KLMA 10370 OG M1 M8 COP coated [cytoplasm]

290. KLMA_10370_OG_M1_M8_COPII_common_ERGLA_Ypt1p_Uso1p_bug1p_Bet3p_Bet5p_Trs20p_Trs23p_Trs31p_Trs33p COPII fusion (KLMA_10370_COPII_ERGL_sec_Ypt1p_Uso1p_bug1p_Bet3p_Bet5p_Trs20p_Trs23p_Trs31p_Trs33p_complex)
   H2O [cytoplasm] + GTP [cytoplasm] + KLMA 10370 OG M1 M8 COP coated [cytoplasm] -> H+ [cytoplasm] + phosphate [cytoplasm] + GDP [cytoplasm] + KLMA 10370 OG M1 M8[Golgi] [Golgi]

291. KLMA 10370 OG M1 M9 ERAD misfold sec Kar2p complex (KLMA_10370_misfold_ERAD_sec_Kar2p_complex)
   11 H2O[endoplasmic reticulum] + 11 ATP [endoplasmic reticulum] + KLMA_10370_OG_M1_M9 [endoplasmic reticulum] -> 11 H+[endoplasmic reticulum] + 11 phosphate [endoplasmic reticulum] + 11 ADP [endoplasmic reticulum] + KLMA_10370_OG_M1_M9_misf [endoplasmic reticulum]

292. KLMA_10498_ERNG_NG_OSTC_complex ER N-glycosylation (KLMA_10498_ERNG_NG_sec_OSTC_complex)
   3 Glucose(3)Mannose(9)GlucoseNAc(2)-PP-dolichol [endoplasmic reticulum] + KLMA_10498 [endoplasmic reticulum] -> 3 dolichyl phosphate[endoplasmic reticulum] + KLMA_10498_G3M9 [endoplasmic reticulum]

293. KLMA_10498_ERNG_FLI_NG_Cwh41p_complex ER Glycan trimming I (KLMA_10498_ERNG_FLI_NG_sec_Cwh41p_complex)
   3 H2O[endoplasmic reticulum] + KLMA_10498_G3M9 [endoplasmic reticulum] -> 3 D-glucose[endoplasmic reticulum] + KLMA_10498_G2M9 [endoplasmic reticulum]

294. KLMA_10498_ERNG_FLII_NG_Rot2p_complex ER Glycan trimming II (KLMA_10498_ERNG_FLII_NG_sec_Rot2p_complex)
   3 H2O[endoplasmic reticulum] + KLMA_10498_G2M9 [endoplasmic reticulum] -> 3 D-glucose[endoplasmic reticulum] + KLMA_10498_G1M9 [endoplasmic reticulum]

295. KLMA_10498_ERNG_FLIII_NG_Rot2p_complex ER Glycan trimming III (KLMA_10498_ERNG_FLIII_NG_sec_Rot2p_complex)
   3 H2O[endoplasmic reticulum] + KLMA_10498_G1M9 [endoplasmic reticulum] -> 3 D-glucose[endoplasmic reticulum] + KLMA_10498_M9 [endoplasmic reticulum]

296. KLMA_10498_ERNG_FLIV_NG_Mns1p_complex ER demanosylation I (KLMA_10498_ERNG_FLIV_NG_sec_Mns1p_complex)
   3 H2O[endoplasmic reticulum] + KLMA_10498_M9 [endoplasmic reticulum] -> 3 D-mannose [endoplasmic reticulum] + KLMA_10498_M8 [endoplasmic reticulum]

297. KLMA_10498_M8_COPII_TransM_ERGL1B_sec_Sec12p_Sar1p_Sec23p_Sec24p_Bet1p_Bos1p_complex Pre budding complex forming for soluble proteins (KLMA_10498_COPII_TransM_ERGL1B_sec_Sec12p_Sar1p_Sec23p_Sec24p_Bet1p_Bos1p_complex)
   H2O[endoplasmic reticulum] + GTP [endoplasmic reticulum] + KLMA_10498_M8 [endoplasmic reticulum] -> H+[endoplasmic reticulum] + GDP [endoplasmic reticulum] + phosphate [endoplasmic reticulum] + KLMA_10498_M8_COP_coated [endoplasmic reticulum]

298. KLMA_10498_M8_COPII_common_ERGLA_Sec12p_Sar1p_Sec23p_Sec24p_Erv29p COPII formation (KLMA_10498_COPII_ERGL_sec_Sec13p_Sec31p_Sec16p_Sed4p_Sec5p_Sec17p_complex)
   KLMA_10498_M8_COP_coated [endoplasmic reticulum] -> KLMA 10498 M8 COP coated [cytoplasm]

299. KLMA_10498_M8_COPII_common_ERGLA_Ypt1p_Uso1p_bug1p_Bet3p_Bet5p_Trs20p_Trs23p_Trs31p_Trs33p COPII fusion (KLMA_10498_COPII_ERGL_sec_Ypt1p_Uso1p_bug1p_Bet3p_Bet5p_Trs20p_Trs23p_Trs31p_Trs33p_complex)
   H2O [cytoplasm] + GTP [cytoplasm] + KLMA 10498 M8 COP coated [cytoplasm] -> H+ [cytoplasm] + phosphate [cytoplasm] + GDP [cytoplasm] + KLMA 10498 M8[Golgi] [Golgi]

300. KLMA 10498 M9 ERAD misfold sec Kar2p complex (KLMA_10498_misfold_ERAD_sec_Kar2p_complex)
   14 H2O[endoplasmic reticulum] + 14 ATP [endoplasmic reticulum] + KLMA_10498_M9 [endoplasmic reticulum] -> 14 H+[endoplasmic reticulum] + 14 phosphate [endoplasmic reticulum] + 14 ADP [endoplasmic reticulum] + KLMA_10498_M9_misf [endoplasmic reticulum]

301. KLMA_10508_ERNG_NG_OSTC_complex ER N-glycosylation (KLMA_10508_ERNG_NG_sec_OSTC_complex)
   Glucose(3)Mannose(9)GlucoseNAc(2)-PP-dolichol [endoplasmic reticulum] + KLMA_10508 [endoplasmic reticulum] -> dolichyl phosphate[endoplasmic reticulum] + KLMA_10508_G3M9 [endoplasmic reticulum]

302. KLMA_10508_ERNG_FLI_NG_Cwh41p_complex ER Glycan trimming I (KLMA_10508_ERNG_FLI_NG_sec_Cwh41p_complex)
   H2O[endoplasmic reticulum] + KLMA_10508_G3M9 [endoplasmic reticulum] -> D-glucose[endoplasmic reticulum] + KLMA_10508_G2M9 [endoplasmic reticulum]

303. KLMA_10508_ERNG_FLII_NG_Rot2p_complex ER Glycan trimming II (KLMA_10508_ERNG_FLII_NG_sec_Rot2p_complex)
   H2O[endoplasmic reticulum] + KLMA_10508_G2M9 [endoplasmic reticulum] -> D-glucose[endoplasmic reticulum] + KLMA_10508_G1M9 [endoplasmic reticulum]

304. KLMA_10508_ERNG_FLIII_NG_Rot2p_complex ER Glycan trimming III (KLMA_10508_ERNG_FLIII_NG_sec_Rot2p_complex)
   H2O[endoplasmic reticulum] + KLMA_10508_G1M9 [endoplasmic reticulum] -> D-glucose[endoplasmic reticulum] + KLMA_10508_M9 [endoplasmic reticulum]

305. KLMA_10508_ERNG_FLIV_NG_Mns1p_complex ER demanosylation I (KLMA_10508_ERNG_FLIV_NG_sec_Mns1p_complex)
   H2O[endoplasmic reticulum] + KLMA_10508_M9 [endoplasmic reticulum] -> D-mannose [endoplasmic reticulum] + KLMA_10508_M8 [endoplasmic reticulum]

306. KLMA_10508_M8_s_COPII_normal_ERGL1A_sec_Sec12p_Sar1p_Sec23p_Sec24p_Erv29p_Bet1p_Bos1p_complex Pre budding complex forming for soluble proteins (KLMA_10508_COPII_normal_ERGL1A_sec_Sec12p_Sar1p_Sec23p_Sec24p_Erv29p_Bet1p_Bos1p_complex)
   H2O[endoplasmic reticulum] + GTP [endoplasmic reticulum] + KLMA_10508_M8 [endoplasmic reticulum] -> H+[endoplasmic reticulum] + GDP [endoplasmic reticulum] + phosphate [endoplasmic reticulum] + KLMA_10508_M8_COP_coated [endoplasmic reticulum]

307. KLMA_10508_M8_COPII_common_ERGLA_Sec12p_Sar1p_Sec23p_Sec24p_Erv29p COPII formation (KLMA_10508_COPII_ERGL_sec_Sec13p_Sec31p_Sec16p_Sed4p_Sec5p_Sec17p_complex)
   KLMA_10508_M8_COP_coated [endoplasmic reticulum] -> KLMA 10508 M8 COP coated [cytoplasm]

308. KLMA_10508_M8_COPII_common_ERGLA_Ypt1p_Uso1p_bug1p_Bet3p_Bet5p_Trs20p_Trs23p_Trs31p_Trs33p COPII fusion (KLMA_10508_COPII_ERGL_sec_Ypt1p_Uso1p_bug1p_Bet3p_Bet5p_Trs20p_Trs23p_Trs31p_Trs33p_complex)
   H2O [cytoplasm] + GTP [cytoplasm] + KLMA 10508 M8 COP coated [cytoplasm] -> H+ [cytoplasm] + phosphate [cytoplasm] + GDP [cytoplasm] + KLMA 10508 M8[Golgi] [Golgi]

309. KLMA 10508 M9 ERAD misfold sec Kar2p complex (KLMA_10508_misfold_ERAD_sec_Kar2p_complex)
   15 H2O[endoplasmic reticulum] + 15 ATP [endoplasmic reticulum] + KLMA_10508_M9 [endoplasmic reticulum] -> 15 H+[endoplasmic reticulum] + 15 phosphate [endoplasmic reticulum] + 15 ADP [endoplasmic reticulum] + KLMA_10508_M9_misf [endoplasmic reticulum]

310. KLMA_10516_ERNG_NG_OSTC_complex ER N-glycosylation (KLMA_10516_ERNG_NG_sec_OSTC_complex)
   Glucose(3)Mannose(9)GlucoseNAc(2)-PP-dolichol [endoplasmic reticulum] + KLMA_10516 [endoplasmic reticulum] -> dolichyl phosphate[endoplasmic reticulum] + KLMA_10516_G3M9 [endoplasmic reticulum]

311. KLMA_10516_ERNG_FLI_NG_Cwh41p_complex ER Glycan trimming I (KLMA_10516_ERNG_FLI_NG_sec_Cwh41p_complex)
   H2O[endoplasmic reticulum] + KLMA_10516_G3M9 [endoplasmic reticulum] -> D-glucose[endoplasmic reticulum] + KLMA_10516_G2M9 [endoplasmic reticulum]

312. KLMA_10516_ERNG_FLII_NG_Rot2p_complex ER Glycan trimming II (KLMA_10516_ERNG_FLII_NG_sec_Rot2p_complex)
   H2O[endoplasmic reticulum] + KLMA_10516_G2M9 [endoplasmic reticulum] -> D-glucose[endoplasmic reticulum] + KLMA_10516_G1M9 [endoplasmic reticulum]

313. KLMA_10516_ERNG_FLIII_NG_Rot2p_complex ER Glycan trimming III (KLMA_10516_ERNG_FLIII_NG_sec_Rot2p_complex)
   H2O[endoplasmic reticulum] + KLMA_10516_G1M9 [endoplasmic reticulum] -> D-glucose[endoplasmic reticulum] + KLMA_10516_M9 [endoplasmic reticulum]

314. KLMA_10516_ERNG_FLIV_NG_Mns1p_complex ER demanosylation I (KLMA_10516_ERNG_FLIV_NG_sec_Mns1p_complex)
   H2O[endoplasmic reticulum] + KLMA_10516_M9 [endoplasmic reticulum] -> D-mannose [endoplasmic reticulum] + KLMA_10516_M8 [endoplasmic reticulum]

315. KLMA_10516_M8_s_COPII_normal_ERGL1A_sec_Sec12p_Sar1p_Sec23p_Sec24p_Erv29p_Bet1p_Bos1p_complex Pre budding complex forming for soluble proteins (KLMA_10516_COPII_normal_ERGL1A_sec_Sec12p_Sar1p_Sec23p_Sec24p_Erv29p_Bet1p_Bos1p_complex)
   H2O[endoplasmic reticulum] + GTP [endoplasmic reticulum] + KLMA_10516_M8 [endoplasmic reticulum] -> H+[endoplasmic reticulum] + GDP [endoplasmic reticulum] + phosphate [endoplasmic reticulum] + KLMA_10516_M8_COP_coated [endoplasmic reticulum]

316. KLMA_10516_M8_COPII_common_ERGLA_Sec12p_Sar1p_Sec23p_Sec24p_Erv29p COPII formation (KLMA_10516_COPII_ERGL_sec_Sec13p_Sec31p_Sec16p_Sed4p_Sec5p_Sec17p_complex)
   KLMA_10516_M8_COP_coated [endoplasmic reticulum] -> KLMA 10516 M8 COP coated [cytoplasm]

317. KLMA_10516_M8_COPII_common_ERGLA_Ypt1p_Uso1p_bug1p_Bet3p_Bet5p_Trs20p_Trs23p_Trs31p_Trs33p COPII fusion (KLMA_10516_COPII_ERGL_sec_Ypt1p_Uso1p_bug1p_Bet3p_Bet5p_Trs20p_Trs23p_Trs31p_Trs33p_complex)
   H2O [cytoplasm] + GTP [cytoplasm] + KLMA 10516 M8 COP coated [cytoplasm] -> H+ [cytoplasm] + phosphate [cytoplasm] + GDP [cytoplasm] + KLMA 10516 M8[Golgi] [Golgi]

318. KLMA 10516 M9 ERAD misfold sec Kar2p complex (KLMA_10516_misfold_ERAD_sec_Kar2p_complex)
   10 H2O[endoplasmic reticulum] + 10 ATP [endoplasmic reticulum] + KLMA_10516_M9 [endoplasmic reticulum] -> 10 H+[endoplasmic reticulum] + 10 phosphate [endoplasmic reticulum] + 10 ADP [endoplasmic reticulum] + KLMA_10516_M9_misf [endoplasmic reticulum]

319. KLMA_10518_OG_M1_ERNG_NG_OSTC_complex ER N-glycosylation (KLMA_10518_ERNG_NG_sec_OSTC_complex)
   12 Glucose(3)Mannose(9)GlucoseNAc(2)-PP-dolichol [endoplasmic reticulum] + KLMA_10518_OG_M1 [endoplasmic reticulum] -> 12 dolichyl phosphate[endoplasmic reticulum] + KLMA_10518_OG_M1_G3M9 [endoplasmic reticulum]

320. KLMA_10518_OG_M1_ERNG_FLI_NG_Cwh41p_complex ER Glycan trimming I (KLMA_10518_ERNG_FLI_NG_sec_Cwh41p_complex)
   12 H2O[endoplasmic reticulum] + KLMA_10518_OG_M1_G3M9 [endoplasmic reticulum] -> 12 D-glucose[endoplasmic reticulum] + KLMA_10518_OG_M1_G2M9 [endoplasmic reticulum]

321. KLMA_10518_OG_M1_ERNG_FLII_NG_Rot2p_complex ER Glycan trimming II (KLMA_10518_ERNG_FLII_NG_sec_Rot2p_complex)
   12 H2O[endoplasmic reticulum] + KLMA_10518_OG_M1_G2M9 [endoplasmic reticulum] -> 12 D-glucose[endoplasmic reticulum] + KLMA_10518_OG_M1_G1M9 [endoplasmic reticulum]

322. KLMA_10518_OG_M1_ERNG_FLIII_NG_Rot2p_complex ER Glycan trimming III (KLMA_10518_ERNG_FLIII_NG_sec_Rot2p_complex)
   12 H2O[endoplasmic reticulum] + KLMA_10518_OG_M1_G1M9 [endoplasmic reticulum] -> 12 D-glucose[endoplasmic reticulum] + KLMA_10518_OG_M1_M9 [endoplasmic reticulum]

323. KLMA_10518_OG_M1_ERNG_FLIV_NG_Mns1p_complex ER demanosylation I (KLMA_10518_ERNG_FLIV_NG_sec_Mns1p_complex)
   12 H2O[endoplasmic reticulum] + KLMA_10518_OG_M1_M9 [endoplasmic reticulum] -> 12 D-mannose [endoplasmic reticulum] + KLMA_10518_OG_M1_M8 [endoplasmic reticulum]

324. KLMA_10518_OG_M1_M8_s_COPII_normal_ERGL1A_sec_Sec12p_Sar1p_Sec23p_Sec24p_Erv29p_Bet1p_Bos1p_complex Pre budding complex forming for soluble proteins (KLMA_10518_COPII_normal_ERGL1A_sec_Sec12p_Sar1p_Sec23p_Sec24p_Erv29p_Bet1p_Bos1p_complex)
   H2O[endoplasmic reticulum] + GTP [endoplasmic reticulum] + KLMA_10518_OG_M1_M8 [endoplasmic reticulum] -> H+[endoplasmic reticulum] + GDP [endoplasmic reticulum] + phosphate [endoplasmic reticulum] + KLMA_10518_OG_M1_M8_COP_coated [endoplasmic reticulum]

325. KLMA_10518_OG_M1_M8_COPII_common_ERGLA_Sec12p_Sar1p_Sec23p_Sec24p_Erv29p COPII formation (KLMA_10518_COPII_ERGL_sec_Sec13p_Sec31p_Sec16p_Sed4p_Sec5p_Sec17p_complex)
   KLMA_10518_OG_M1_M8_COP_coated [endoplasmic reticulum] -> KLMA 10518 OG M1 M8 COP coated [cytoplasm]

326. KLMA_10518_OG_M1_M8_COPII_common_ERGLA_Ypt1p_Uso1p_bug1p_Bet3p_Bet5p_Trs20p_Trs23p_Trs31p_Trs33p COPII fusion (KLMA_10518_COPII_ERGL_sec_Ypt1p_Uso1p_bug1p_Bet3p_Bet5p_Trs20p_Trs23p_Trs31p_Trs33p_complex)
   H2O [cytoplasm] + GTP [cytoplasm] + KLMA 10518 OG M1 M8 COP coated [cytoplasm] -> H+ [cytoplasm] + phosphate [cytoplasm] + GDP [cytoplasm] + KLMA 10518 OG M1 M8[Golgi] [Golgi]

327. KLMA 10518 OG M1 M9 ERAD misfold sec Kar2p complex (KLMA_10518_misfold_ERAD_sec_Kar2p_complex)
   14 H2O[endoplasmic reticulum] + 14 ATP [endoplasmic reticulum] + KLMA_10518_OG_M1_M9 [endoplasmic reticulum] -> 14 H+[endoplasmic reticulum] + 14 phosphate [endoplasmic reticulum] + 14 ADP [endoplasmic reticulum] + KLMA_10518_OG_M1_M9_misf [endoplasmic reticulum]

328. KLMA_10527_OG_M1_ERNG_NG_OSTC_complex ER N-glycosylation (KLMA_10527_ERNG_NG_sec_OSTC_complex)
   Glucose(3)Mannose(9)GlucoseNAc(2)-PP-dolichol [endoplasmic reticulum] + KLMA_10527_OG_M1 [endoplasmic reticulum] -> dolichyl phosphate[endoplasmic reticulum] + KLMA_10527_OG_M1_G3M9 [endoplasmic reticulum]

329. KLMA_10527_OG_M1_ERNG_FLI_NG_Cwh41p_complex ER Glycan trimming I (KLMA_10527_ERNG_FLI_NG_sec_Cwh41p_complex)
   H2O[endoplasmic reticulum] + KLMA_10527_OG_M1_G3M9 [endoplasmic reticulum] -> D-glucose[endoplasmic reticulum] + KLMA_10527_OG_M1_G2M9 [endoplasmic reticulum]

330. KLMA_10527_OG_M1_ERNG_FLII_NG_Rot2p_complex ER Glycan trimming II (KLMA_10527_ERNG_FLII_NG_sec_Rot2p_complex)
   H2O[endoplasmic reticulum] + KLMA_10527_OG_M1_G2M9 [endoplasmic reticulum] -> D-glucose[endoplasmic reticulum] + KLMA_10527_OG_M1_G1M9 [endoplasmic reticulum]

331. KLMA_10527_OG_M1_ERNG_FLIII_NG_Rot2p_complex ER Glycan trimming III (KLMA_10527_ERNG_FLIII_NG_sec_Rot2p_complex)
   H2O[endoplasmic reticulum] + KLMA_10527_OG_M1_G1M9 [endoplasmic reticulum] -> D-glucose[endoplasmic reticulum] + KLMA_10527_OG_M1_M9 [endoplasmic reticulum]

332. KLMA_10527_OG_M1_ERNG_FLIV_NG_Mns1p_complex ER demanosylation I (KLMA_10527_ERNG_FLIV_NG_sec_Mns1p_complex)
   H2O[endoplasmic reticulum] + KLMA_10527_OG_M1_M9 [endoplasmic reticulum] -> D-mannose [endoplasmic reticulum] + KLMA_10527_OG_M1_M8 [endoplasmic reticulum]

333. KLMA_10527_OG_M1_M8_COPII_TransM_ERGL1B_sec_Sec12p_Sar1p_Sec23p_Sec24p_Bet1p_Bos1p_complex Pre budding complex forming for soluble proteins (KLMA_10527_COPII_TransM_ERGL1B_sec_Sec12p_Sar1p_Sec23p_Sec24p_Bet1p_Bos1p_complex)
   H2O[endoplasmic reticulum] + GTP [endoplasmic reticulum] + KLMA_10527_OG_M1_M8 [endoplasmic reticulum] -> H+[endoplasmic reticulum] + GDP [endoplasmic reticulum] + phosphate [endoplasmic reticulum] + KLMA_10527_OG_M1_M8_COP_coated [endoplasmic reticulum]

334. KLMA_10527_OG_M1_M8_COPII_common_ERGLA_Sec12p_Sar1p_Sec23p_Sec24p_Erv29p COPII formation (KLMA_10527_COPII_ERGL_sec_Sec13p_Sec31p_Sec16p_Sed4p_Sec5p_Sec17p_complex)
   KLMA_10527_OG_M1_M8_COP_coated [endoplasmic reticulum] -> KLMA 10527 OG M1 M8 COP coated [cytoplasm]

335. KLMA_10527_OG_M1_M8_COPII_common_ERGLA_Ypt1p_Uso1p_bug1p_Bet3p_Bet5p_Trs20p_Trs23p_Trs31p_Trs33p COPII fusion (KLMA_10527_COPII_ERGL_sec_Ypt1p_Uso1p_bug1p_Bet3p_Bet5p_Trs20p_Trs23p_Trs31p_Trs33p_complex)
   H2O [cytoplasm] + GTP [cytoplasm] + KLMA 10527 OG M1 M8 COP coated [cytoplasm] -> H+ [cytoplasm] + phosphate [cytoplasm] + GDP [cytoplasm] + KLMA 10527 OG M1 M8[Golgi] [Golgi]

336. KLMA 10527 OG M1 M9 ERAD misfold sec Kar2p complex (KLMA_10527_misfold_ERAD_sec_Kar2p_complex)
   9 H2O[endoplasmic reticulum] + 9 ATP [endoplasmic reticulum] + KLMA_10527_OG_M1_M9 [endoplasmic reticulum] -> 9 H+[endoplasmic reticulum] + 9 phosphate [endoplasmic reticulum] + 9 ADP [endoplasmic reticulum] + KLMA_10527_OG_M1_M9_misf [endoplasmic reticulum]

337. KLMA_10545_ERNG_NG_OSTC_complex ER N-glycosylation (KLMA_10545_ERNG_NG_sec_OSTC_complex)
   Glucose(3)Mannose(9)GlucoseNAc(2)-PP-dolichol [endoplasmic reticulum] + KLMA_10545 [endoplasmic reticulum] -> dolichyl phosphate[endoplasmic reticulum] + KLMA_10545_G3M9 [endoplasmic reticulum]

338. KLMA_10545_ERNG_FLI_NG_Cwh41p_complex ER Glycan trimming I (KLMA_10545_ERNG_FLI_NG_sec_Cwh41p_complex)
   H2O[endoplasmic reticulum] + KLMA_10545_G3M9 [endoplasmic reticulum] -> D-glucose[endoplasmic reticulum] + KLMA_10545_G2M9 [endoplasmic reticulum]

339. KLMA_10545_ERNG_FLII_NG_Rot2p_complex ER Glycan trimming II (KLMA_10545_ERNG_FLII_NG_sec_Rot2p_complex)
   H2O[endoplasmic reticulum] + KLMA_10545_G2M9 [endoplasmic reticulum] -> D-glucose[endoplasmic reticulum] + KLMA_10545_G1M9 [endoplasmic reticulum]

340. KLMA_10545_ERNG_FLIII_NG_Rot2p_complex ER Glycan trimming III (KLMA_10545_ERNG_FLIII_NG_sec_Rot2p_complex)
   H2O[endoplasmic reticulum] + KLMA_10545_G1M9 [endoplasmic reticulum] -> D-glucose[endoplasmic reticulum] + KLMA_10545_M9 [endoplasmic reticulum]

341. KLMA_10545_ERNG_FLIV_NG_Mns1p_complex ER demanosylation I (KLMA_10545_ERNG_FLIV_NG_sec_Mns1p_complex)
   H2O[endoplasmic reticulum] + KLMA_10545_M9 [endoplasmic reticulum] -> D-mannose [endoplasmic reticulum] + KLMA_10545_M8 [endoplasmic reticulum]

342. KLMA_10545_M8_COPII_TransM_ERGL1B_sec_Sec12p_Sar1p_Sec23p_Sec24p_Bet1p_Bos1p_complex Pre budding complex forming for soluble proteins (KLMA_10545_COPII_TransM_ERGL1B_sec_Sec12p_Sar1p_Sec23p_Sec24p_Bet1p_Bos1p_complex)
   H2O[endoplasmic reticulum] + GTP [endoplasmic reticulum] + KLMA_10545_M8 [endoplasmic reticulum] -> H+[endoplasmic reticulum] + GDP [endoplasmic reticulum] + phosphate [endoplasmic reticulum] + KLMA_10545_M8_COP_coated [endoplasmic reticulum]

343. KLMA_10545_M8_COPII_common_ERGLA_Sec12p_Sar1p_Sec23p_Sec24p_Erv29p COPII formation (KLMA_10545_COPII_ERGL_sec_Sec13p_Sec31p_Sec16p_Sed4p_Sec5p_Sec17p_complex)
   KLMA_10545_M8_COP_coated [endoplasmic reticulum] -> KLMA 10545 M8 COP coated [cytoplasm]

344. KLMA_10545_M8_COPII_common_ERGLA_Ypt1p_Uso1p_bug1p_Bet3p_Bet5p_Trs20p_Trs23p_Trs31p_Trs33p COPII fusion (KLMA_10545_COPII_ERGL_sec_Ypt1p_Uso1p_bug1p_Bet3p_Bet5p_Trs20p_Trs23p_Trs31p_Trs33p_complex)
   H2O [cytoplasm] + GTP [cytoplasm] + KLMA 10545 M8 COP coated [cytoplasm] -> H+ [cytoplasm] + phosphate [cytoplasm] + GDP [cytoplasm] + KLMA 10545 M8[Golgi] [Golgi]

345. KLMA 10545 M9 ERAD misfold sec Kar2p complex (KLMA_10545_misfold_ERAD_sec_Kar2p_complex)
   14 H2O[endoplasmic reticulum] + 14 ATP [endoplasmic reticulum] + KLMA_10545_M9 [endoplasmic reticulum] -> 14 H+[endoplasmic reticulum] + 14 phosphate [endoplasmic reticulum] + 14 ADP [endoplasmic reticulum] + KLMA_10545_M9_misf [endoplasmic reticulum]

346. KLMA_10546_ERNG_NG_OSTC_complex ER N-glycosylation (KLMA_10546_ERNG_NG_sec_OSTC_complex)
   2 Glucose(3)Mannose(9)GlucoseNAc(2)-PP-dolichol [endoplasmic reticulum] + KLMA_10546 [endoplasmic reticulum] -> 2 dolichyl phosphate[endoplasmic reticulum] + KLMA_10546_G3M9 [endoplasmic reticulum]

347. KLMA_10546_ERNG_FLI_NG_Cwh41p_complex ER Glycan trimming I (KLMA_10546_ERNG_FLI_NG_sec_Cwh41p_complex)
   2 H2O[endoplasmic reticulum] + KLMA_10546_G3M9 [endoplasmic reticulum] -> 2 D-glucose[endoplasmic reticulum] + KLMA_10546_G2M9 [endoplasmic reticulum]

348. KLMA_10546_ERNG_FLII_NG_Rot2p_complex ER Glycan trimming II (KLMA_10546_ERNG_FLII_NG_sec_Rot2p_complex)
   2 H2O[endoplasmic reticulum] + KLMA_10546_G2M9 [endoplasmic reticulum] -> 2 D-glucose[endoplasmic reticulum] + KLMA_10546_G1M9 [endoplasmic reticulum]

349. KLMA_10546_ERNG_FLIII_NG_Rot2p_complex ER Glycan trimming III (KLMA_10546_ERNG_FLIII_NG_sec_Rot2p_complex)
   2 H2O[endoplasmic reticulum] + KLMA_10546_G1M9 [endoplasmic reticulum] -> 2 D-glucose[endoplasmic reticulum] + KLMA_10546_M9 [endoplasmic reticulum]

350. KLMA_10546_ERNG_FLIV_NG_Mns1p_complex ER demanosylation I (KLMA_10546_ERNG_FLIV_NG_sec_Mns1p_complex)
   2 H2O[endoplasmic reticulum] + KLMA_10546_M9 [endoplasmic reticulum] -> 2 D-mannose [endoplasmic reticulum] + KLMA_10546_M8 [endoplasmic reticulum]

351. KLMA_10546_M8_COPII_TransM_ERGL1B_sec_Sec12p_Sar1p_Sec23p_Sec24p_Bet1p_Bos1p_complex Pre budding complex forming for soluble proteins (KLMA_10546_COPII_TransM_ERGL1B_sec_Sec12p_Sar1p_Sec23p_Sec24p_Bet1p_Bos1p_complex)
   H2O[endoplasmic reticulum] + GTP [endoplasmic reticulum] + KLMA_10546_M8 [endoplasmic reticulum] -> H+[endoplasmic reticulum] + GDP [endoplasmic reticulum] + phosphate [endoplasmic reticulum] + KLMA_10546_M8_COP_coated [endoplasmic reticulum]

352. KLMA_10546_M8_COPII_common_ERGLA_Sec12p_Sar1p_Sec23p_Sec24p_Erv29p COPII formation (KLMA_10546_COPII_ERGL_sec_Sec13p_Sec31p_Sec16p_Sed4p_Sec5p_Sec17p_complex)
   KLMA_10546_M8_COP_coated [endoplasmic reticulum] -> KLMA 10546 M8 COP coated [cytoplasm]

353. KLMA_10546_M8_COPII_common_ERGLA_Ypt1p_Uso1p_bug1p_Bet3p_Bet5p_Trs20p_Trs23p_Trs31p_Trs33p COPII fusion (KLMA_10546_COPII_ERGL_sec_Ypt1p_Uso1p_bug1p_Bet3p_Bet5p_Trs20p_Trs23p_Trs31p_Trs33p_complex)
   H2O [cytoplasm] + GTP [cytoplasm] + KLMA 10546 M8 COP coated [cytoplasm] -> H+ [cytoplasm] + phosphate [cytoplasm] + GDP [cytoplasm] + KLMA 10546 M8[Golgi] [Golgi]

354. KLMA 10546 M9 ERAD misfold sec Kar2p complex (KLMA_10546_misfold_ERAD_sec_Kar2p_complex)
   14 H2O[endoplasmic reticulum] + 14 ATP [endoplasmic reticulum] + KLMA_10546_M9 [endoplasmic reticulum] -> 14 H+[endoplasmic reticulum] + 14 phosphate [endoplasmic reticulum] + 14 ADP [endoplasmic reticulum] + KLMA_10546_M9_misf [endoplasmic reticulum]

355. KLMA_10547_OG_M1_ERNG_NG_OSTC_complex ER N-glycosylation (KLMA_10547_ERNG_NG_sec_OSTC_complex)
   Glucose(3)Mannose(9)GlucoseNAc(2)-PP-dolichol [endoplasmic reticulum] + KLMA_10547_OG_M1 [endoplasmic reticulum] -> dolichyl phosphate[endoplasmic reticulum] + KLMA_10547_OG_M1_G3M9 [endoplasmic reticulum]

356. KLMA_10547_OG_M1_ERNG_FLI_NG_Cwh41p_complex ER Glycan trimming I (KLMA_10547_ERNG_FLI_NG_sec_Cwh41p_complex)
   H2O[endoplasmic reticulum] + KLMA_10547_OG_M1_G3M9 [endoplasmic reticulum] -> D-glucose[endoplasmic reticulum] + KLMA_10547_OG_M1_G2M9 [endoplasmic reticulum]

357. KLMA_10547_OG_M1_ERNG_FLII_NG_Rot2p_complex ER Glycan trimming II (KLMA_10547_ERNG_FLII_NG_sec_Rot2p_complex)
   H2O[endoplasmic reticulum] + KLMA_10547_OG_M1_G2M9 [endoplasmic reticulum] -> D-glucose[endoplasmic reticulum] + KLMA_10547_OG_M1_G1M9 [endoplasmic reticulum]

358. KLMA_10547_OG_M1_ERNG_FLIII_NG_Rot2p_complex ER Glycan trimming III (KLMA_10547_ERNG_FLIII_NG_sec_Rot2p_complex)
   H2O[endoplasmic reticulum] + KLMA_10547_OG_M1_G1M9 [endoplasmic reticulum] -> D-glucose[endoplasmic reticulum] + KLMA_10547_OG_M1_M9 [endoplasmic reticulum]

359. KLMA_10547_OG_M1_ERNG_FLIV_NG_Mns1p_complex ER demanosylation I (KLMA_10547_ERNG_FLIV_NG_sec_Mns1p_complex)
   H2O[endoplasmic reticulum] + KLMA_10547_OG_M1_M9 [endoplasmic reticulum] -> D-mannose [endoplasmic reticulum] + KLMA_10547_OG_M1_M8 [endoplasmic reticulum]

360. KLMA_10547_OG_M1_M8_COPII_TransM_ERGL1B_sec_Sec12p_Sar1p_Sec23p_Sec24p_Bet1p_Bos1p_complex Pre budding complex forming for soluble proteins (KLMA_10547_COPII_TransM_ERGL1B_sec_Sec12p_Sar1p_Sec23p_Sec24p_Bet1p_Bos1p_complex)
   H2O[endoplasmic reticulum] + GTP [endoplasmic reticulum] + KLMA_10547_OG_M1_M8 [endoplasmic reticulum] -> H+[endoplasmic reticulum] + GDP [endoplasmic reticulum] + phosphate [endoplasmic reticulum] + KLMA_10547_OG_M1_M8_COP_coated [endoplasmic reticulum]

361. KLMA_10547_OG_M1_M8_COPII_common_ERGLA_Sec12p_Sar1p_Sec23p_Sec24p_Erv29p COPII formation (KLMA_10547_COPII_ERGL_sec_Sec13p_Sec31p_Sec16p_Sed4p_Sec5p_Sec17p_complex)
   KLMA_10547_OG_M1_M8_COP_coated [endoplasmic reticulum] -> KLMA 10547 OG M1 M8 COP coated [cytoplasm]

362. KLMA_10547_OG_M1_M8_COPII_common_ERGLA_Ypt1p_Uso1p_bug1p_Bet3p_Bet5p_Trs20p_Trs23p_Trs31p_Trs33p COPII fusion (KLMA_10547_COPII_ERGL_sec_Ypt1p_Uso1p_bug1p_Bet3p_Bet5p_Trs20p_Trs23p_Trs31p_Trs33p_complex)
   H2O [cytoplasm] + GTP [cytoplasm] + KLMA 10547 OG M1 M8 COP coated [cytoplasm] -> H+ [cytoplasm] + phosphate [cytoplasm] + GDP [cytoplasm] + KLMA 10547 OG M1 M8[Golgi] [Golgi]

363. KLMA 10547 OG M1 M9 ERAD misfold sec Kar2p complex (KLMA_10547_misfold_ERAD_sec_Kar2p_complex)
   14 H2O[endoplasmic reticulum] + 14 ATP [endoplasmic reticulum] + KLMA_10547_OG_M1_M9 [endoplasmic reticulum] -> 14 H+[endoplasmic reticulum] + 14 phosphate [endoplasmic reticulum] + 14 ADP [endoplasmic reticulum] + KLMA_10547_OG_M1_M9_misf [endoplasmic reticulum]

364. KLMA_10559_OG_M1_ERNG_NG_OSTC_complex ER N-glycosylation (KLMA_10559_ERNG_NG_sec_OSTC_complex)
   5 Glucose(3)Mannose(9)GlucoseNAc(2)-PP-dolichol [endoplasmic reticulum] + KLMA_10559_OG_M1 [endoplasmic reticulum] -> 5 dolichyl phosphate[endoplasmic reticulum] + KLMA_10559_OG_M1_G3M9 [endoplasmic reticulum]

365. KLMA_10559_OG_M1_ERNG_FLI_NG_Cwh41p_complex ER Glycan trimming I (KLMA_10559_ERNG_FLI_NG_sec_Cwh41p_complex)
   5 H2O[endoplasmic reticulum] + KLMA_10559_OG_M1_G3M9 [endoplasmic reticulum] -> 5 D-glucose[endoplasmic reticulum] + KLMA_10559_OG_M1_G2M9 [endoplasmic reticulum]

366. KLMA_10559_OG_M1_ERNG_FLII_NG_Rot2p_complex ER Glycan trimming II (KLMA_10559_ERNG_FLII_NG_sec_Rot2p_complex)
   5 H2O[endoplasmic reticulum] + KLMA_10559_OG_M1_G2M9 [endoplasmic reticulum] -> 5 D-glucose[endoplasmic reticulum] + KLMA_10559_OG_M1_G1M9 [endoplasmic reticulum]